Fatty acid elongation in Bacillus subtilis subsp. spizizenii (strain TU-B-10)
Subsystem of Path2Models BMID000000141521, a genome-scale metabolic model of Bacillus subtilis subsp. spizizenii (strain TU-B-10). It holds 14 reactions and 6 genes.
The model assigns no subsystems; reactions are grouped by the KEGG pathway of their KEGG reaction, so a group may be only a fragment of its pathway. Arrows are two-way because the pipeline did not curate directions.

1. butanoyl-CoA:acetyl-CoA C-butanoyltransferase (MNXR343_i), EC 2.3.1.155, 2.3.1.16, 2.3.1.9
   CoA + 3-oxohexanoyl-CoA <-> acetyl-CoA(4-) + butanoyl-CoA  (intracellular)
   Genes: GYO_RS28015 [GYO_1337] or mmgA [GYO_2662]

2. (S)-hydroxyhexanoyl-CoA:NAD+ oxidoreductase (MNXR2901_i), EC 1.1.1.211, 1.1.1.35
   H(+) + NADH(2-) + 3-oxohexanoyl-CoA <-> (S)-3-hydroxyhexanoyl-CoA + NAD(+)  (intracellular)
   Genes: GYO_RS38665 [GYO_3586]

3. (S)-Hydroxyhexanoyl-CoA hydro-lyase (MNXR1866_i), EC 4.2.1.-, 4.2.1.17, 4.2.1.74
   H2O + trans-hex-2-enoyl-CoA <-> (S)-3-hydroxyhexanoyl-CoA  (intracellular)
   Genes: GYO_RS36330 [GYO_3101]

4. (S)-hydroxyoctanoyl-CoA:NAD+ oxidoreductase (MNXR2902_i), EC 1.1.1.211, 1.1.1.35
   H(+) + NADH(2-) + 3-oxooctanoyl-CoA <-> (S)-3-hydroxyoctanoyl-CoA + NAD(+)  (intracellular)
   Genes: GYO_RS38665 [GYO_3586]

5. (S)-Hydroxyoctanoyl-CoA hydro-lyase (MNXR1867_i), EC 4.2.1.17, 4.2.1.74
   H2O + trans-oct-2-enoyl-CoA <-> (S)-3-hydroxyoctanoyl-CoA  (intracellular)
   Genes: GYO_RS36330 [GYO_3101]

6. (S)-hydroxydecanoyl-CoA:NAD+ oxidoreductase (MNXR2903_i), EC 1.1.1.211, 1.1.1.35
   H(+) + NADH(2-) + 3-oxodecanoyl-CoA <-> (S)-3-hydroxydecanoyl-CoA + NAD(+)  (intracellular)
   Genes: GYO_RS38665 [GYO_3586]

7. (S)-Hydroxydecanoyl-CoA hydro-lyase (MNXR1868_i), EC 4.2.1.17, 4.2.1.74
   H2O + trans-dec-2-enoyl-CoA <-> (S)-3-hydroxydecanoyl-CoA  (intracellular)
   Genes: GYO_RS36330 [GYO_3101]

8. (S)-3-hydroxydodecanoyl-CoA:NAD+ oxidoreductase (MNXR2904_i), EC 1.1.1.211, 1.1.1.35
   H(+) + NADH(2-) + 3-oxolauroyl-CoA <-> (S)-3-hydroxylauroyl-CoA + NAD(+)  (intracellular)
   Genes: GYO_RS38665 [GYO_3586]

9. (S)-3-Hydroxydodecanoyl-CoA hydro-lyase (MNXR1869_i), EC 4.2.1.17, 4.2.1.74
   H2O + trans-dodec-2-enoyl-CoA(4-) <-> (S)-3-hydroxylauroyl-CoA  (intracellular)
   Genes: GYO_RS36330 [GYO_3101]

10. (S)-3-Hydroxytetradecanoyl-CoA:NAD+ oxidoreductase (MNXR2905_i), EC 1.1.1.211, 1.1.1.35
   H(+) + NADH(2-) + 3-oxotetradecanoyl-CoA <-> (S)-3-hydroxytetradecanoyl-CoA + NAD(+)  (intracellular)
   Genes: GYO_RS38665 [GYO_3586]

11. (S)-3-Hydroxytetradecanoyl-CoA hydro-lyase (MNXR1870_i), EC 4.2.1.17, 4.2.1.74
   H2O + trans-tetradec-2-enoyl-CoA <-> (S)-3-hydroxytetradecanoyl-CoA  (intracellular)
   Genes: GYO_RS36330 [GYO_3101]

12. (S)-3-Hydroxyhexadecanoyl-CoA:NAD+ oxidoreductase (MNXR2906_i), EC 1.1.1.211, 1.1.1.35
   H(+) + NADH(2-) + 3-oxopalmitoyl-CoA(4-) <-> NAD(+) + (S)-3-hydroxypalmitoyl-CoA  (intracellular)
   Genes: GYO_RS38665 [GYO_3586]

13. (S)-3-Hydroxyhexadecanoyl-CoA hydro-lyase (MNXR1871_i), EC 4.2.1.17, 4.2.1.74
   H2O + (E)-hexadec-2-enoyl-CoA <-> (S)-3-hydroxypalmitoyl-CoA  (intracellular)
   Genes: GYO_RS36330 [GYO_3101]

14. Palmitoyl-CoA hydrolase (MNXR1988_i), EC 3.1.2.2, 3.1.2.22
   H2O + palmitoyl-CoA <-> H(+) + palmitate + CoA  (intracellular)
   Genes: lcfB [GYO_1325] or lcfA [GYO_3103]

Genes: GYO_RS28015, mmgA, GYO_RS38665, GYO_RS36330, lcfB, lcfA